output (mishakula-group/BioEMMA_article): nitrate reduction IV (dissimilatory)
Organism: an organism or community that the file does not name
5 reactions and 4 genes.

- Nitrate + 2 Ferrocytochrome b -> H2O + Nitrite + 2 Ferricytochrome b in the cytosol. ferrocytochrome-b:nitrate oxidoreductase (EC 1.9.6.1), encoded by BJKHBEAE_01102 or BJKHBEAE_01105 or BJKHBEAE_01765.
- 8 H+ + 6 Cytochrome c2+ + Nitrite -> 2 H2O + NH3 + 6 Cytochrome c3+ in the cytosol. ammonia:ferricytochrome-c oxidoreductase (EC 1.7.2.2), encoded by BJKHBEAE_01756.
- 2 H+ [cytosol] + Nitrite [cytosol] + 3 methymenaquinol 7 [extracellular space] -> 2 H2O [cytosol] + NH3 [cytosol] + 3 methylmenaquinone 7 [extracellular space]. Nitrite Reductase (EC 1.7.2.2), encoded by BJKHBEAE_01756.
- 2 H+ [cytosol] + Nitrite [cytosol] + 3 mql7 [extracellular space] -> 2 H2O [cytosol] + NH3 [cytosol] + 3 Menaquinone 7 [extracellular space]. Nitrite Reductase (EC 1.7.2.2), encoded by BJKHBEAE_01756.
- 2 H+ + Nitrate + 2 Ferrocytochrome -> H2O + Nitrite + 2 Ferricytochrome in the cytosol. Ferrocytochrome:nitrate oxidoreductase (EC 1.9.6.1), encoded by BJKHBEAE_01102 or BJKHBEAE_01105 or BJKHBEAE_01765.